One subsystem of Path2Models BMID000000141969, a genome-scale metabolic model of Neisseria meningitidis serogroup C (strain 053442): 7 reactions and 18 genes.
The model assigns no subsystems; reactions are grouped by the KEGG pathway of their KEGG reaction, so a group may be only a fragment of its pathway. Arrows are two-way because the pipeline did not curate directions.

1. ATP:D-glucose 6-phosphotransferase, EC 2.7.1.1, 2.7.1.2
   H(+) + beta-D-glucose 6-phosphate(2-) + ADP <=> ATP + D-glucopyranose  (intracellular)
   Genes: NMCC_1305

2. 1D-myo-Inositol 3-phosphate phosphohydrolase, EC 3.1.3.25
   H2O + 1D-myo-inositol 3-phosphate(2-) <=> myo-inositol + phosphate  (intracellular)
   Genes: NMCC_0294 or NMCC_1259

3. dTDP-6-deoxy-L-talose:NADP+ 4-oxidoreductase, EC 1.1.1.133, 1.1.1.134
   H(+) + dTDP-4-dehydro-6-deoxy-L-mannose(2-) + NADPH <=> NADP(+) + dTDP-6-deoxy-beta-L-mannose  (intracellular)
   Genes: NMCC_0720 or MetaCyc_GJ7Z_718_MONOMER

4. dTDP-4-dehydro-6-deoxy-D-glucose 3,5-epimerase, EC 5.1.3.13
   dTDP-4-dehydro-6-deoxy-L-mannose(2-) <=> dTDP-4-dehydro-6-deoxy-alpha-D-glucose  (intracellular)
   Genes: NMCC_0069 or NMCC_0089 or MetaCyc_GJ7Z_68_MONOMER

5. dTDPglucose 4,6-hydro-lyase, EC 4.2.1.46
   H2O + dTDP-4-dehydro-6-deoxy-alpha-D-glucose <=> dTDP-alpha-D-glucose  (intracellular)
   Genes: NMCC_0071 or NMCC_0087 or MetaCyc_GJ7Z_70_MONOMER or MetaCyc_GJ7Z_86_MONOMER or MetaCyc_GJ7Z_88_MONOMER

6. dTTP:alpha-D-glucose-1-phosphate thymidylyltransferase, EC 2.7.7.24, 2.7.7.33
   H(+) + diphosphate(3-) + dTDP-alpha-D-glucose <=> H(+) + dTTP(3-) + alpha-D-glucose 1-phosphate(2-)  (intracellular)
   Genes: NMCC_0070 or NMCC_0088 or MetaCyc_GJ7Z_69_MONOMER or MetaCyc_GJ7Z_87_MONOMER

7. alpha-D-Glucose 1-phosphate 1,6-phosphomutase, EC 5.4.2.2, 5.4.2.5
   beta-D-glucose 6-phosphate(2-) <=> alpha-D-glucose 1-phosphate(2-)  (intracellular)
   Genes: NMCC_0756

Genes: NMCC_1305, NMCC_0294, NMCC_1259, NMCC_0720, MetaCyc_GJ7Z_718_MONOMER, NMCC_0069, NMCC_0089, MetaCyc_GJ7Z_68_MONOMER, NMCC_0071, NMCC_0087, MetaCyc_GJ7Z_70_MONOMER, MetaCyc_GJ7Z_86_MONOMER, MetaCyc_GJ7Z_88_MONOMER, NMCC_0070, NMCC_0088, MetaCyc_GJ7Z_69_MONOMER, MetaCyc_GJ7Z_87_MONOMER, NMCC_0756

Subsystem: Streptomycin biosynthesis